One subsystem of Serinicoccus-marinus (paromita98/RECONSTRUCTION-OF-GENOME-SCALE-METABOLIC-MODEL), a genome-scale metabolic model of Serinicoccus marinus: 3 reactions and 5 genes.

reaction | equation | compartment | EC | gene rule | PMID
Acetyl-CoA:acetyl-CoA C-acetyltransferase | 2 Acetyl-CoA <=> CoA + Acetoacetyl-CoA | cytosol | 2.3.1.9 | NZ_CP043808_1_1685026_1683836 or NZ_CP043808_1_2551709_2550525 or NZ_CP043808_1_568861_567644 | -
butanoyl-CoA:acetyl-CoA C-butanoyltransferase | Acetyl-CoA + Butyryl-CoA <=> CoA + 3-Oxohexanoyl-CoA | cytosol | 2.3.1.9, 2.3.1.16 | NZ_CP043808_1_2551709_2550459 or NZ_CP043808_1_568861_567644 | -
(R)-3-Hydroxybutanoate:NAD+ oxidoreductase | NAD + (R)-3-Hydroxybutanoate <=> H+ + NADH + Acetoacetate | cytosol | 1.1.1.30 | NZ_CP043808_1_2445490_2444759 | -

Subsystem: ketolysis